AGORA 1.03 Prevotella veroralis DSM 19559: Folate metabolism
Organism: Prevotella veroralis DSM 19559
28 reactions and 19 genes.

- chorismate + L-glutamine => 4-amino-4-deoxychorismate + L-glutamate(1-) in the cytosol. 4-amino-4-deoxychorismate synthase (EC 2.6.1.85), encoded by 1122993.3.peg.2377 or 1122993.3.peg.942.
- 4-amino-4-deoxychorismate => 4-Aminobenzoate + H+ + pyruvate in the cytosol. 4-aminobenzoate synthase (EC 4.1.3.38), encoded by 1122993.3.peg.2377 or 1122993.3.peg.942.
- 2-Amino-4-hydroxy-6-hydroxymethyl-7,8-dihydropteridine + 4-Aminobenzoate => Dihydropteroate + H2O in the cytosol. dihydropteroate synthase, encoded by g.29670.CDS.63.
- ATP + Dihydropteroate + L-glutamate(1-) => ADP + 7,8-Dihydrofolate + H+ + phosphate in the cytosol. dihydrofolate synthase (EC 6.3.2.12, 6.3.2.17), encoded by 1122993.3.peg.1531.
- 7,8-Dihydrofolate + NADP+ <=> Folate + NADPH in the cytosol. dihydrofolate reductase, encoded by g.29670.CDS.1575.
- 7,8-Dihydrofolate + H+ + NADPH <=> NADP+ + 5,6,7,8-Tetrahydrofolate in the cytosol. Dihydrofolate Reductase (EC 1.5.1.3), encoded by 1122993.3.peg.1903.
- ATP + 4 L-glutamate(1-) + 5,6,7,8-Tetrahydrofolate => pentaglutamyl folate (THF) + ADP + 3 H2O + H+ + phosphate in the cytosol. Folylpolyglutamate Synthetase, encoded by 1122993.3.peg.1531.
- ATP + L-glutamate(1-) + 5,6,7,8-Tetrahydrofolate => ADP + H+ + phosphate + Tetrahydrofolyl-[Glu](2) in the cytosol. TetrahydrofolateL-glutamate gamma-ligase (ADP-forming) (EC 6.3.2.17), encoded by g.29670.CDS.1181 and g.29670.CDS.1181.
- ATP + Formate + 5,6,7,8-Tetrahydrofolate => 10-Formyltetrahydrofolate + ADP + phosphate in the cytosol. Formate-Tetrahydrofolate Ligase, encoded by g.29670.CDS.1009.
- 10-Formyltetrahydrofolate + ATP + 4 L-glutamate(1-) => 10-formyltetrahydrofolate-[Glu](5) + ADP + 3 H2O + H+ + phosphate in the cytosol. Folylpolyglutamate Synthetase (10Fthf), encoded by g.29670.CDS.1181 and g.29670.CDS.1181.
- H2O + 5,10-Methenyltetrahydrofolate <=> 10-Formyltetrahydrofolate + H+ in the cytosol. Methenyltetrahydrofolate Cyclohydrolase (EC 1.5.1.15, 3.5.4.9), encoded by g.29670.CDS.1009 or (g.29670.CDS.2122 and g.29670.CDS.2122).
- 5-Formiminotetrahydrofolate + L-glutamate(1-) <=> N-Formimidoyl-L-glutamate + H+ + 5,6,7,8-Tetrahydrofolate in the cytosol. Glutamate formiminotransferase (EC 2.1.2.5) @ Glutamate formyltransferase, encoded by g.29670.CDS.2203.
- 4-Aminobenzoate + 6-hydroxymethyl-dihydropterin pyrophosphate => Dihydropteroate + Diphosphate in the cytosol. dihydropteroate synthase (EC 2.5.1.15), encoded by 1122993.3.peg.761.
- 2-Amino-4-hydroxy-6-hydroxymethyl-7,8-dihydropteridine diphosphate + 4-Aminobenzoate => Dihydropteroate + Diphosphate in the cytosol. dihydropteroate synthase (EC 2.5.1.15), encoded by g.29670.CDS.63.
- 7,8-dihydroneopterin 3-triphosphate(4-) + 3 H2O => Dihydroneopterin + 2 H+ + 3 phosphate in the cytosol. alkaline phosphatase (Dihydroneopterin) (EC 3.1.3.1), encoded by g.29670.CDS.1788.
- Dihydroneopterin => 2-Amino-4-hydroxy-6-hydroxymethyl-7,8-dihydropteridine + glycolaldehyde in the cytosol. dihydroneopterin aldolase, encoded by g.29670.CDS.1607.
- 2-Amino-4-hydroxy-6-hydroxymethyl-7,8-dihydropteridine + ATP => 2-Amino-4-hydroxy-6-hydroxymethyl-7,8-dihydropteridine diphosphate + AMP + H+ in the cytosol. 2-amino-4-hydroxy-6-hydroxymethyldihydropteridine diphosphokinase, encoded by g.29670.CDS.1134.
- Dihydroneopterin => 6-hydroxymethyl dihydropterin + glycolaldehyde in the cytosol. dihydroneopterin aldolase, encoded by 1122993.3.peg.1574.
- 6-hydroxymethyl dihydropterin + ATP => 6-hydroxymethyl-dihydropterin pyrophosphate + AMP + H+ in the cytosol. 6-hydroxymethyl-dihydropterin pyrophosphokinase (EC 2.7.6.3), encoded by 1122993.3.peg.1596.
- meso-2,6-Diaminoheptanedioate + H2O + NADP+ <=> H+ + L-2-Amino-6-oxopimelate + NADPH + Ammonium in the cytosol. Meso-diaminopimelate D-dehydrogenase, encoded by g.29670.CDS.1545.
- 5-formyltetrahydrofolate(2-) + ATP => ADP + 5,10-Methenyltetrahydrofolate + phosphate in the cytosol. 5-Formethyltetrahydrofolate Cyclo-Ligase (EC 6.3.3.2), encoded by g.29670.CDS.252.
- 5,10-Methylenetetrahydrofolate + NADP+ <=> 5,10-Methenyltetrahydrofolate + NADPH in the cytosol. Methylenetetrahydrofolate Dehydrogenase (NADP) (EC 1.5.1.5), encoded by g.29670.CDS.2122 and g.29670.CDS.2122.
- 5,10-Methylenetetrahydrofolate + NAD+ <=> 5,10-Methenyltetrahydrofolate + NADH in the cytosol. Methylenetetrahydrofolate Dehydrogenase (NAD) (EC 1.5.1.15), no gene assigned.
- 5-Methyltetrahydrofolate + NADP+ <=> 2 H+ + 5,10-Methylenetetrahydrofolate + NADPH in the cytosol. methylenetetrahydrofolate reductase NADPH2, encoded by unknown gene.
- GTP + H2O => Formamidopyrimidine nucleoside triphosphate in the cytosol. GTP 7, 8-8, 9-Dihydrolase (EC 3.5.4.16), encoded by g.29670.CDS.1294.
- Formamidopyrimidine nucleoside triphosphate + H2O => 2,5-Diaminopyrimidine nucleoside triphosphate + Formate + H+ in the cytosol. Formamidopyrimidine Nucleoside Triphosphate 7, 8-8, 9-Dihydrolase (EC 3.5.4.16), encoded by g.29670.CDS.1294.
- 2,5-Diaminopyrimidine nucleoside triphosphate => 2,5-Diamino-6-(5-triphosphoryl-3,4-trihydroxy-2-oxopentyl)- amino-4-oxopyrimidine in the cytosol. GTP 7, 8-8, 9-Dihydrolase (EC 3.5.4.16), encoded by g.29670.CDS.1294.
- 7,8-dihydroneopterin 3-triphosphate(4-) + H2O => 2,5-Diamino-6-(5-triphosphoryl-3,4-trihydroxy-2-oxopentyl)- amino-4-oxopyrimidine in the cytosol. 2-Amino-4-Hydroxy-6- (Erythro-1, 2, 3-Trihydroxypropyl) Dihydropteridine Triphosphate 7, 8-8, 9-Dihydrolase (EC 3.5.4.16), encoded by g.29670.CDS.1294.